One subsystem of Path2Models BMID000000142275, a genome-scale metabolic model of Pyrococcus furiosus COM1: 2 reactions and 3 genes.
The model assigns no subsystems; reactions are grouped by the KEGG pathway of their KEGG reaction, so a group may be only a fragment of its pathway. Arrows are two-way because the pipeline did not curate directions.

1. dTDPglucose 4,6-hydro-lyase, EC 4.2.1.46
   H2O + dTDP-4-dehydro-6-deoxy-alpha-D-glucose <-> dTDP-alpha-D-glucose  (intracellular)
   Genes: PFC_RS05845

2. dTTP:alpha-D-glucose-1-phosphate thymidylyltransferase, EC 2.7.7.24, 2.7.7.33
   H(+) + diphosphate(3-) + dTDP-alpha-D-glucose <-> H(+) + dTTP(3-) + alpha-D-glucose 1-phosphate(2-)  (intracellular)
   Genes: PFC_RS01355 or PFC_RS01365

Genes: PFC_RS05845, PFC_RS01355, PFC_RS01365

Subsystem: Polyketide sugar unit biosynthesis